A KEGG organism pathway
Organism: Chryseobacterium oranimense (Prokaryotes > Bacteria > Bacteroidota > Chryseobacterium) (part 4 of 6)
Derived from the reference map by orthology, which does not show that the pathway is active here.

[Reaction sequence 58]
6. UDP-N-acetyl-3-(1-carboxyvinyl)-D-glucosamine <=> UDP-N-acetylmuramate. UDP-N-acetylmuramate + NAD+ <=> UDP-N-acetyl-3-(1-carboxyvinyl)-D-glucosamine + NADH + H+ (R03191, EC 1.3.1.98). Catalysed by UDP-N-acetylmuramate dehydrogenase: murB (N0B40_19770). Alternatively: UDP-N-acetylmuramate + NADP+ <=> UDP-N-acetyl-3-(1-carboxyvinyl)-D-glucosamine + NADPH + H+ (R03192, EC 1.3.1.98). Catalysed by UDP-N-acetylmuramate dehydrogenase: murB.

[Reaction sequence 59 (genes listed for only part of it)]
1. Ammonia <=> L-Glutamine. ATP + L-Glutamate + Ammonia <=> ADP + Orthophosphate + L-Glutamine (R00253, EC 6.3.1.2). Catalysed by glutamine synthetase: N0B40_14785.
2. L-Glutamine <=> Carbamoyl phosphate. 2 ATP + L-Glutamine + HCO3- + H2O <=> 2 ADP + Orthophosphate + L-Glutamate + Carbamoyl phosphate (R00575, EC 6.3.5.5). Catalysed by carbamoyl-phosphate synthase large subunit: carB (N0B40_08070); carbamoyl-phosphate synthase small subunit: N0B40_08080.
3. Carbamoyl phosphate <=> L-Citrulline. Reaction R01398. No gene is listed for this step.
4. L-Citrulline <=> N-(L-Arginino)succinate. Reaction R01954 (argG), as in step 7 of reaction sequence 49.
5. N-(L-Arginino)succinate <=> L-Arginine. Reaction R01086 (argH), as in step 8 of reaction sequence 49.
6. L-Arginine <=> CO2 + Ammonia. Reaction R13308. No gene is listed for this step.

[Reaction sequence 60]
1. Chorismate <=> Prephenate (R01715, EC 5.4.99.5). Catalysed by chorismate mutase: N0B40_07490.
2. Prephenate <=> Phenylpyruvate. Prephenate <=> Phenylpyruvate + H2O + CO2 (R01373, EC 4.2.1.51). Catalysed by prephenate dehydratase: pheA (N0B40_08535).
3. Phenylpyruvate <=> L-Phenylalanine. L-Phenylalanine + 2-Oxoglutarate <=> Phenylpyruvate + L-Glutamate (R00694, EC 2.6.1.1, 2.6.1.9). Catalysed by aspartate aminotransferase: N0B40_05445, N0B40_07335, N0B40_19780; histidinol-phosphate aminotransferase: hisC.

[Reaction sequence 61 (genes listed for only part of it)]
1. L-Methionine <=> S-Adenosyl-L-methionine. Orthophosphate + Diphosphate + S-Adenosyl-L-methionine <=> ATP + L-Methionine + H2O (R00177, EC 2.5.1.6). Catalysed by S-adenosylmethionine synthetase: metK (N0B40_17370).
2. S-Adenosyl-L-methionine <=> S-Adenosyl-L-homocysteine. Reaction R04858. No gene is listed for this step.
3. S-Adenosyl-L-homocysteine <=> L-Homocysteine. S-Adenosyl-L-homocysteine + H2O <=> Adenosine + L-Homocysteine (R00192, EC 3.13.2.1). Catalysed by adenosylhomocysteinase: ahcY (N0B40_01975).
4. L-Serine + L-Homocysteine <=> L-Cystathionine. Reaction R01290 (N0B40_01450, N0B40_05515), as in step 1 of reaction sequence 39.

[Reaction sequence 62 (genes listed for only part of it)]
1. Tetrahydrofolate <=> 5,10-Methylenetetrahydrofolate. 5,10-Methylenetetrahydrofolate + Glycine + H2O <=> Tetrahydrofolate + L-Serine (R00945, EC 2.1.2.1). Catalysed by glycine hydroxymethyltransferase: N0B40_00545.
2. 5,10-Methylenetetrahydrofolate <=> 5,10-Methenyltetrahydrofolate. 5,10-Methylenetetrahydrofolate + NADP+ <=> 5,10-Methenyltetrahydrofolate + NADPH (R01220, EC 1.5.1.5). Catalysed by methylenetetrahydrofolate dehydrogenase (NADP+) / methenyltetrahydrofolate cyclohydrolase: N0B40_17065.
3. 5,10-Methenyltetrahydrofolate <=> 10-Formyltetrahydrofolate. 5,10-Methenyltetrahydrofolate + H2O <=> 10-Formyltetrahydrofolate + H+ (R01655, EC 3.5.4.9). Catalysed by methylenetetrahydrofolate dehydrogenase (NADP+) / methenyltetrahydrofolate cyclohydrolase: N0B40_17065.
4. 10-Formyltetrahydrofolate <=> Tetrahydrofolate. Reaction R00943. No gene is listed for this step.

[Reaction sequence 63]
1. Phosphoenolpyruvate <=> Oxaloacetate. Orthophosphate + Oxaloacetate <=> H2O + Phosphoenolpyruvate + CO2 (R00345, EC 4.1.1.31). Catalysed by phosphoenolpyruvate carboxylase: N0B40_08310.
2. Oxaloacetate <=> L-Aspartate. L-Aspartate + 2-Oxoglutarate <=> Oxaloacetate + L-Glutamate (R00355, EC 2.6.1.1). Catalysed by aspartate aminotransferase: N0B40_05445, N0B40_07335, N0B40_19780.
3. L-Aspartate <=> Oxaloacetate. Reaction R00355 (N0B40_05445, N0B40_07335, N0B40_19780), as in step 2 of reaction sequence 63.
4. Oxaloacetate <=> Phosphoenolpyruvate. Reaction R00341 (pckA), as in step 1 of reaction sequence 11.

[Reaction sequence 64 (genes listed for only part of it)]
1. Sulfate <=> Adenylyl sulfate. ATP + Sulfate <=> Diphosphate + Adenylyl sulfate (R00529, EC 2.7.7.4). Catalysed by sulfate adenylyltransferase subunit 1: N0B40_15465; sulfate adenylyltransferase subunit 2: cysD (N0B40_15470).
2. Adenylyl sulfate <=> 3'-Phosphoadenylyl sulfate. Reaction R00509. No gene is listed for this step.
3. 3'-Phosphoadenylyl sulfate <=> Sulfite. Thioredoxin + 3'-Phosphoadenylyl sulfate <=> Thioredoxin disulfide + Sulfite + Adenosine 3',5'-bisphosphate (R02021, EC 1.8.4.8). Catalysed by phosphoadenosine phosphosulfate reductase: N0B40_15475.
4. Sulfite <=> Hydrogen sulfide. Hydrogen sulfide + 3 NADP+ + 3 H2O <=> Sulfite + 3 NADPH + 3 H+ (R00858, EC 1.8.1.2). Catalysed by sulfite reductase (NADPH) flavoprotein alpha-component: N0B40_15445; sulfite reductase (NADPH) hemoprotein beta-component: N0B40_15440.

[Reaction sequence 65 (genes listed for only part of it)]
1. Pyruvate <=> (R)-2-Methylmalate. Reaction R07399. No gene is listed for this step.
2. (R)-2-Methylmalate <=> 2-Methylmaleate. (R)-2-Methylmalate <=> 2-Methylmaleate + H2O (R03896, EC 4.2.1.35). Catalysed by 3-isopropylmalate/(R)-2-methylmalate dehydratase large subunit: leuC; 3-isopropylmalate/(R)-2-methylmalate dehydratase small subunit: leuD.
3. 2-Methylmaleate <=> D-erythro-3-Methylmalate. 2-Methylmaleate + H2O <=> D-erythro-3-Methylmalate (R03898, EC 4.2.1.35). Catalysed by 3-isopropylmalate/(R)-2-methylmalate dehydratase large subunit: leuC; 3-isopropylmalate/(R)-2-methylmalate dehydratase small subunit: leuD.
4. D-erythro-3-Methylmalate <=> 2-Oxobutanoate. 2-Oxobutanoate + CO2 + NADH + H+ <=> D-erythro-3-Methylmalate + NAD+ (R00994, EC 1.1.1.85). Catalysed by 3-isopropylmalate dehydrogenase: leuB.

[Reaction sequence 66 (genes listed for only part of it)]
1. 5-(2-Hydroxyethyl)-4-methylthiazole <=> 4-Methyl-5-(2-phosphooxyethyl)thiazole. Reaction R04448. No gene is listed for this step.
2. New starting compound: 4-Amino-5-hydroxymethyl-2-methylpyrimidine <=> 4-Amino-2-methyl-5-(phosphooxymethyl)pyrimidine. ATP + 4-Amino-5-hydroxymethyl-2-methylpyrimidine <=> ADP + 4-Amino-2-methyl-5-(phosphooxymethyl)pyrimidine (R03471, EC 2.7.1.49). Catalysed by hydroxymethylpyrimidine/phosphomethylpyrimidine kinase: N0B40_17255.
3. 4-Amino-2-methyl-5-(phosphooxymethyl)pyrimidine <=> 4-Amino-5-hydroxymethyl-2-methylpyrimidine diphosphate. Reaction R04509 (N0B40_17255), as in step 7 of reaction sequence 48.
4. 4-Amino-5-hydroxymethyl-2-methylpyrimidine diphosphate + 4-Methyl-5-(2-phosphooxyethyl)thiazole <=> Thiamin monophosphate. 4-Amino-5-hydroxymethyl-2-methylpyrimidine diphosphate + 4-Methyl-5-(2-phosphooxyethyl)thiazole <=> Diphosphate + Thiamin monophosphate (R03223, EC 2.5.1.3). Catalysed by thiamine-phosphate pyrophosphorylase: N0B40_17250, thiE.

[Reaction sequence 67 (genes listed for only part of it)]
1. 1,6-Anhydro-N-acetyl-beta-muramate <=> N-Acetylmuramic acid 6-phosphate. ATP + 1,6-Anhydro-N-acetyl-beta-muramate + H2O <=> ADP + N-Acetylmuramic acid 6-phosphate (R12755, EC 2.7.1.170). Catalysed by anhydro-N-acetylmuramic acid kinase: N0B40_02025.
2. N-Acetylmuramic acid 6-phosphate <=> N-Acetylmuramate. Reaction R11785. No gene is listed for this step.
3. N-Acetylmuramate <=> N-Acetylmuramic acid alpha-1-phosphate. N-Acetylmuramate + ATP <=> N-Acetylmuramic acid alpha-1-phosphate + ADP (R11024, EC 2.7.1.221). Catalysed by N-acetylmuramate 1-kinase: N0B40_14310.
4. N-Acetylmuramic acid alpha-1-phosphate <=> UDP-N-acetylmuramate. N-Acetylmuramic acid alpha-1-phosphate + UTP <=> UDP-N-acetylmuramate + Diphosphate (R11025, EC 2.7.7.99). Catalysed by N-acetyl-alpha-D-muramate 1-phosphate uridylyltransferase: N0B40_14320.

[Reaction sequence 68 (genes listed for only part of it)]
1. 3-Phospho-D-glycerate <=> 3-Phosphonooxypyruvate. 3-Phospho-D-glycerate + NAD+ <=> 3-Phosphonooxypyruvate + NADH + H+ (R01513, EC 1.1.1.95). Catalysed by D-3-phosphoglycerate dehydrogenase / 2-oxoglutarate reductase: N0B40_07380, N0B40_08585, N0B40_17320.
2. 3-Phosphonooxypyruvate <=> O-Phospho-L-serine. O-Phospho-L-serine + 2-Oxoglutarate <=> 3-Phosphonooxypyruvate + L-Glutamate (R04173, EC 2.6.1.52). Catalysed by phosphoserine aminotransferase: serC (N0B40_07375).
3. O-Phospho-L-serine <=> L-Serine. Reaction R00582. No gene is listed for this step.

[Reaction sequence 69 (genes listed for only part of it)]
1. L-Arginine <=> Agmatine. L-Arginine <=> Agmatine + CO2 (R00566, EC 4.1.1.19). Catalysed by arginine decarboxylase: N0B40_00855.
2. Agmatine <=> Putrescine. Agmatine + H2O <=> Putrescine + Urea (R01157, EC 3.5.3.11). Catalysed by agmatinase: speB (N0B40_00870).
3. New starting compound: S-Adenosyl-L-methionine <=> S-Adenosylmethioninamine. Reaction R00178. No gene is listed for this step.
4. S-Adenosylmethioninamine + Putrescine <=> Spermidine. Reaction R01920. No gene is listed for this step.

[Reaction sequence 70 (genes listed for only part of it)]
1. Propanoyl-CoA <=> (S)-Methylmalonyl-CoA. Reaction R01859. No gene is listed for this step.
2. (S)-Methylmalonyl-CoA <=> (R)-Methylmalonyl-CoA. (R)-Methylmalonyl-CoA <=> (S)-Methylmalonyl-CoA (R02765, EC 5.1.99.1). Catalysed by methylmalonyl-CoA/ethylmalonyl-CoA epimerase: mce (N0B40_12050).
3. (R)-Methylmalonyl-CoA <=> Succinyl-CoA (R00833, EC 5.4.99.2). Catalysed by methylmalonyl-CoA mutase: N0B40_05145, scpA (N0B40_16965).

[Reaction sequence 71]
1. Starch <=> D-Glucose 1-phosphate. Starch + Orthophosphate <=> Amylose + D-Glucose 1-phosphate (R02111, EC 2.4.1.1). Catalysed by glycogen phosphorylase: glgP (N0B40_11500); 4-alpha-glucanotransferase: N0B40_13065.
2. D-Glucose 1-phosphate <=> D-Glucose 6-phosphate (R08639, EC 5.4.2.2). Catalysed by phosphoglucomutase: N0B40_05440.

[Reaction sequence 72 (genes listed for only part of it)]
1. GMP <=> Guanosine. GMP + H2O <=> Guanosine + Orthophosphate (R01227, EC 3.1.3.5). Catalysed by 5'-nucleotidase: N0B40_11575, N0B40_19395; 5'/3'-nucleotidase: surE (N0B40_15875).
2. Guanosine <=> Guanine. Guanosine + Orthophosphate <=> Guanine + alpha-D-Ribose 1-phosphate (R02147, EC 2.4.2.1). Catalysed by purine-nucleoside phosphorylase: N0B40_18815; purine-nucleoside phosphorylase: deoD (N0B40_11905).
3. Guanine <=> Xanthine. Reaction R01676. No gene is listed for this step.
4. Xanthine <=> Urate. Reaction R02103 or R02107. No gene is listed for this step.

[Reaction sequence 73 (genes listed for only part of it)]
1. D-Mannose <=> D-Mannose 6-phosphate. Reaction R01326. No gene is listed for this step.
2. D-Mannose 6-phosphate <=> D-Mannose 1-phosphate (R01818, EC 5.4.2.8). Catalysed by phosphomannomutase: glmM (N0B40_16165).
3. D-Mannose 1-phosphate <=> GDP-mannose. GTP + D-Mannose 1-phosphate <=> Diphosphate + GDP-mannose (R00885, EC 2.7.7.13). Catalysed by mannose-1-phosphate guanylyltransferase: N0B40_15730.

[Reaction sequence 74 (genes listed for only part of it)]
1. Lycopene <=> gamma-Carotene. Reaction R05341. No gene is listed for this step.
2. gamma-Carotene <=> beta-Carotene. Reaction R03824. No gene is listed for this step.
3. beta-Carotene => beta-Cryptoxanthin. beta-Carotene + 2 Reduced ferredoxin + H+ + Oxygen <=> beta-Cryptoxanthin + 2 Oxidized ferredoxin + H2O (R07558, EC 1.14.15.24). Catalysed by beta-carotene 3-hydroxylase: N0B40_03050.
4. beta-Cryptoxanthin => Zeaxanthin. beta-Cryptoxanthin + 2 Reduced ferredoxin + H+ + Oxygen <=> Zeaxanthin + 2 Oxidized ferredoxin + H2O (R07559, EC 1.14.15.24). Catalysed by beta-carotene 3-hydroxylase: N0B40_03050.

[Further reactions]
(S)-3-Hydroxyhexadecanoyl-CoA <=> 3-Oxopalmitoyl-CoA. (S)-3-Hydroxyhexadecanoyl-CoA + NAD+ <=> 3-Oxopalmitoyl-CoA + NADH + H+ (R04737, EC 1.1.1.35). Catalysed by 3-hydroxyacyl-CoA dehydrogenase: N0B40_06840.
3-Oxopalmitoyl-CoA <=> Tetradecanoyl-CoA + Acetyl-CoA. Tetradecanoyl-CoA + Acetyl-CoA <=> CoA + 3-Oxopalmitoyl-CoA (R03991, EC 2.3.1.16). Catalysed by acetyl-CoA acyltransferase: N0B40_06850.
(S)-3-Hydroxytetradecanoyl-CoA <=> 3-Oxotetradecanoyl-CoA. (S)-3-Hydroxytetradecanoyl-CoA + NAD+ <=> 3-Oxotetradecanoyl-CoA + NADH (R04739, EC 1.1.1.35). Catalysed by 3-hydroxyacyl-CoA dehydrogenase: N0B40_06840.
3-Oxotetradecanoyl-CoA <=> Lauroyl-CoA + Acetyl-CoA. Lauroyl-CoA + Acetyl-CoA <=> CoA + 3-Oxotetradecanoyl-CoA (R03858, EC 2.3.1.16). Catalysed by acetyl-CoA acyltransferase: N0B40_06850.
(S)-3-Hydroxydodecanoyl-CoA <=> 3-Oxododecanoyl-CoA. (S)-3-Hydroxydodecanoyl-CoA + NAD+ <=> 3-Oxododecanoyl-CoA + NADH + H+ (R04741, EC 1.1.1.35). Catalysed by 3-hydroxyacyl-CoA dehydrogenase: N0B40_06840.
3-Oxododecanoyl-CoA <=> Decanoyl-CoA + Acetyl-CoA. Decanoyl-CoA + Acetyl-CoA <=> CoA + 3-Oxododecanoyl-CoA (R04742, EC 2.3.1.16). Catalysed by acetyl-CoA acyltransferase: N0B40_06850.
(S)-Hydroxydecanoyl-CoA <=> 3-Oxodecanoyl-CoA. (S)-Hydroxydecanoyl-CoA + NAD+ <=> 3-Oxodecanoyl-CoA + NADH + H+ (R04743, EC 1.1.1.35). Catalysed by 3-hydroxyacyl-CoA dehydrogenase: N0B40_06840.
3-Oxodecanoyl-CoA <=> Octanoyl-CoA + Acetyl-CoA. Octanoyl-CoA + Acetyl-CoA <=> CoA + 3-Oxodecanoyl-CoA (R03778, EC 2.3.1.16). Catalysed by acetyl-CoA acyltransferase: N0B40_06850.
(S)-3-Hydroxyoctanoyl-CoA <=> 3-Oxooctanoyl-CoA. (S)-3-Hydroxyoctanoyl-CoA + NAD+ <=> 3-Oxooctanoyl-CoA + NADH + H+ (R04745, EC 1.1.1.35). Catalysed by 3-hydroxyacyl-CoA dehydrogenase: N0B40_06840.
3-Oxooctanoyl-CoA <=> Hexanoyl-CoA + Acetyl-CoA. Hexanoyl-CoA + Acetyl-CoA <=> CoA + 3-Oxooctanoyl-CoA (R04747, EC 2.3.1.16). Catalysed by acetyl-CoA acyltransferase: N0B40_06850.
(S)-Hydroxyhexanoyl-CoA <=> 3-Oxohexanoyl-CoA. (S)-Hydroxyhexanoyl-CoA + NAD+ <=> 3-Oxohexanoyl-CoA + NADH + H+ (R04748, EC 1.1.1.35). Catalysed by 3-hydroxyacyl-CoA dehydrogenase: N0B40_06840.
3-Oxohexanoyl-CoA <=> Butanoyl-CoA + Acetyl-CoA. Acetyl-CoA + Butanoyl-CoA <=> CoA + 3-Oxohexanoyl-CoA (R01177, EC 2.3.1.16, 2.3.1.9). Catalysed by acetyl-CoA C-acetyltransferase: N0B40_05235, N0B40_14585; acetyl-CoA acyltransferase: N0B40_06850.
Crotonoyl-CoA <=> (S)-3-Hydroxybutanoyl-CoA. (S)-3-Hydroxybutanoyl-CoA <=> Crotonoyl-CoA + H2O (R03026, EC 4.2.1.150). Catalysed by short-chain-enoyl-CoA hydratase: N0B40_17355.
(S)-3-Hydroxybutanoyl-CoA <=> Acetoacetyl-CoA. (S)-3-Hydroxybutanoyl-CoA + NAD+ <=> Acetoacetyl-CoA + NADH + H+ (R01975, EC 1.1.1.35). Catalysed by 3-hydroxyacyl-CoA dehydrogenase: N0B40_06840.
3-Oxo-OPC8-CoA <=> OPC6-CoA. OPC6-CoA + Acetyl-CoA <=> CoA + 3-Oxo-OPC8-CoA (R07891, EC 2.3.1.16). Catalysed by acetyl-CoA acyltransferase: N0B40_06850.
3-Oxo-OPC6-CoA <=> OPC4-CoA. OPC4-CoA + Acetyl-CoA <=> CoA + 3-Oxo-OPC6-CoA (R07895, EC 2.3.1.16). Catalysed by acetyl-CoA acyltransferase: N0B40_06850.
3-Oxo-OPC4-CoA <=> (+)-7-Isojasmonic acid CoA. (+)-7-Isojasmonic acid CoA + Acetyl-CoA <=> CoA + 3-Oxo-OPC4-CoA (R07899, EC 2.3.1.16). Catalysed by acetyl-CoA acyltransferase: N0B40_06850.
(2S)-Ethylmalonyl-CoA <=> (2R)-Ethylmalonyl-CoA (R09979, EC 5.1.99.1). Catalysed by methylmalonyl-CoA/ethylmalonyl-CoA epimerase: mce.
2-Oxoglutarate <=> L-Glutamate. L-Glutamate + NADP+ + H2O <=> 2-Oxoglutarate + Ammonia + NADPH + H+ (R00248, EC 1.4.1.4). Catalysed by glutamate dehydrogenase (NADP+): gdhA (N0B40_15060).
D-Erythrose 4-phosphate + Glycerone phosphate <=> Sedoheptulose 1,7-bisphosphate. Sedoheptulose 1,7-bisphosphate <=> Glycerone phosphate + D-Erythrose 4-phosphate (R01829, EC 4.1.2.13). Catalysed by fructose-bisphosphate aldolase, class II: fbaA.
5'-Methylthioadenosine <=> 5-Methylthio-D-ribose. 5'-Methylthioadenosine + H2O <=> Adenine + 5-Methylthio-D-ribose (R01401, EC 3.2.2.9). Catalysed by adenosylhomocysteine nucleosidase: N0B40_06135.
5-Oxopentanoate <=> Glutarate. 5-Oxopentanoate + NAD+ + H2O <=> Glutarate + NADH + H+ (R02401, EC 1.2.1.20). Catalysed by succinate-semialdehyde dehydrogenase / glutarate-semialdehyde dehydrogenase: N0B40_18430.
Glutaryl-CoA <=> Crotonoyl-CoA. Glutaryl-CoA + Electron-transferring flavoprotein <=> Crotonoyl-CoA + Reduced electron-transferring flavoprotein + CO2 (R02488, EC 1.3.8.6). Catalysed by glutaryl-CoA dehydrogenase: N0B40_07290, N0B40_17100.
L-Lysine <=> D-Lysine (R00460, EC 5.1.1.10). Catalysed by amino-acid racemase: N0B40_10240.
L-2-Aminoadipate 6-semialdehyde <=> L-2-Aminoadipate (R13037). Catalysed by L-aminoadipate-semialdehyde dehydrogenase: N0B40_06715.
Hydroxypyruvate <=> D-Glycerate. D-Glycerate + NAD+ <=> Hydroxypyruvate + NADH + H+ (R01388, EC 1.1.1.26). Catalysed by glyoxylate reductase: N0B40_03635.
2-Phosphoglycolate <=> Glycolate. 2-Phosphoglycolate + H2O <=> Glycolate + Orthophosphate (R01334, EC 3.1.3.18). Catalysed by phosphoglycolate phosphatase: N0B40_04410.
Uridine <=> alpha-D-Ribose 1-phosphate. Uridine + Orthophosphate <=> Uracil + alpha-D-Ribose 1-phosphate (R01876, EC 2.4.2.3). Catalysed by uridine phosphorylase: N0B40_07195.
2-Methoxy-6-all-trans-polyprenyl-1,4-benzoquinol <=> 5-Methoxy-2-methyl-3-(all-trans-polyprenyl)benzene-1,4-diol. S-Adenosyl-L-methionine + 2-Methoxy-6-all-trans-polyprenyl-1,4-benzoquinol <=> S-Adenosyl-L-homocysteine + 5-Methoxy-2-methyl-3-(all-trans-polyprenyl)benzene-1,4-diol (R09737, EC 2.1.1.201). Catalysed by demethylmenaquinone methyltransferase / 2-methoxy-6-polyprenyl-1,4-benzoquinol methylase: ubiE.
D-Xylulose <=> D-Xylulose 5-phosphate. ATP + D-Xylulose <=> ADP + D-Xylulose 5-phosphate (R01639, EC 2.7.1.17). Catalysed by xylulokinase: N0B40_04030.
Cob(II)yrinate a,c diamide <=> Adenosyl cobyrinate a,c diamide. 2 ATP + 2 Cob(II)yrinate a,c diamide + [Reduced NADPH---hemoprotein reductase] <=> 2 Triphosphate + 2 Adenosyl cobyrinate a,c diamide + [Oxidized NADPH---hemoprotein reductase] (R12184, EC 2.5.1.17). Catalysed by cob(I)alamin adenosyltransferase: N0B40_00835.
Dimethylbenzimidazole <=> N1-(5-Phospho-alpha-D-ribosyl)-5,6-dimethylbenzimidazole. Nicotinate D-ribonucleotide + Dimethylbenzimidazole <=> Nicotinate + N1-(5-Phospho-alpha-D-ribosyl)-5,6-dimethylbenzimidazole + H+ (R04148, EC 2.4.2.21). Catalysed by nicotinate-nucleotide--dimethylbenzimidazole phosphoribosyltransferase: cobT (N0B40_09800).
N1-(5-Phospho-alpha-D-ribosyl)-5,6-dimethylbenzimidazole <=> alpha-Ribazole. N1-(5-Phospho-alpha-D-ribosyl)-5,6-dimethylbenzimidazole + H2O <=> alpha-Ribazole + Orthophosphate (R04594, EC 3.1.3.73). Catalysed by alpha-ribazole phosphatase: cobC (N0B40_09790).
Adenosine-GDP-cobinamide + alpha-Ribazole <=> Cobamide coenzyme. Cobamide coenzyme + GMP <=> Adenosine-GDP-cobinamide + alpha-Ribazole (R05223, EC 2.7.8.26). Catalysed by adenosylcobinamide-GDP ribazoletransferase: N0B40_09795.
3,4-Dihydroxy-L-phenylalanine <=> 4,5-seco-Dopa. 3,4-Dihydroxy-L-phenylalanine + Oxygen <=> 4,5-seco-Dopa (R08836, EC 1.13.11.-). Catalysed by 4,5-DOPA dioxygenase extradiol: ygiD (N0B40_12405).
Coproporphyrin III <=> Fe-coproporphyrin III. Fe-coproporphyrin III + 2 H+ <=> Coproporphyrin III + Fe2+ (R11329, EC 4.99.1.9). Catalysed by protoporphyrin/coproporphyrin ferrochelatase: hemH.
L-Leucine <=> 4-Methyl-2-oxopentanoate. L-Leucine + 2-Oxoglutarate <=> 4-Methyl-2-oxopentanoate + L-Glutamate (R01090, EC 2.6.1.42). Catalysed by branched-chain amino acid aminotransferase: N0B40_07430, N0B40_09580.
4-Methyl-2-oxopentanoate + Thiamin diphosphate <=> 3-Methyl-1-hydroxybutyl-ThPP + CO2 (R07601, EC 1.2.4.4). Catalysed by 2-oxoisovalerate dehydrogenase E1 component: N0B40_09375.
3-Methyl-1-hydroxybutyl-ThPP + Enzyme N6-(lipoyl)lysine <=> [Dihydrolipoyllysine-residue (2-methylpropanoyl)transferase] S-(3-methylbutanoyl)dihydrolipoyllysine + Thiamin diphosphate (R07602, EC 1.2.4.4). Catalysed by 2-oxoisovalerate dehydrogenase E1 component: N0B40_09375.
3-Methylcrotonyl-CoA <=> 3-Methylglutaconyl-CoA. ATP + 3-Methylcrotonyl-CoA + HCO3- <=> ADP + Orthophosphate + 3-Methylglutaconyl-CoA (R04138, EC 6.4.1.4). Catalysed by 3-methylcrotonyl-CoA carboxylase beta subunit: N0B40_12460.
(S)-3-Hydroxy-3-methylglutaryl-CoA <=> Acetoacetate. (S)-3-Hydroxy-3-methylglutaryl-CoA <=> Acetyl-CoA + Acetoacetate (R01360, EC 4.1.3.4). Catalysed by hydroxymethylglutaryl-CoA lyase: N0B40_15425.
L-Galactose <=> L-Galactono-1,4-lactone. L-Galactose + NAD+ <=> L-Galactono-1,4-lactone + NADH + H+ (R07675, EC 1.1.1.122). Catalysed by D-threo-aldose 1-dehydrogenase: N0B40_05940.
Anthraniloyl-CoA <=> 2-Methylquinolin-4-ol. Anthraniloyl-CoA + 2 Malonyl-CoA <=> 2-Methylquinolin-4-ol + 3 CO2 + 3 CoA (R12049, EC 2.3.1.-). Catalysed by acyl carrier protein: N0B40_02350, N0B40_14075, N0B40_14120, N0B40_17455, N0B40_17520, N0B40_18455.
Indoleglycerol phosphate <=> Indole. Indoleglycerol phosphate <=> Indole + D-Glyceraldehyde 3-phosphate (R02340, EC 4.2.1.20). Catalysed by tryptophan synthase alpha chain: trpA; tryptophan synthase beta chain: trpB.
Acetate <=> Acetyl-CoA. ATP + Acetate + CoA <=> AMP + Diphosphate + Acetyl-CoA (R00235, EC 6.2.1.1). Catalysed by acetyl-CoA synthetase: acs (N0B40_08175).
L-Gulonate <=> L-Gulono-1,4-lactone. L-Gulono-1,4-lactone + H2O <=> L-Gulonate (R02933, EC 3.1.1.17). Catalysed by gluconolactonase: N0B40_09205.
5,10-Methylenetetrahydrofolate <=> 5-Methyltetrahydrofolate. 5-Methyltetrahydrofolate + NAD+ <=> 5,10-Methylenetetrahydrofolate + NADH + H+ (R07168, EC 1.5.1.54). Catalysed by methylenetetrahydrofolate reductase (NADH): metF (N0B40_13095).
2-Oxo-3-hydroxy-4-phosphobutanoate <=> O-Phospho-4-hydroxy-L-threonine. O-Phospho-4-hydroxy-L-threonine + 2-Oxoglutarate <=> 2-Oxo-3-hydroxy-4-phosphobutanoate + L-Glutamate (R05085, EC 2.6.1.52). Catalysed by phosphoserine aminotransferase: serC.
3-Amino-2-oxopropyl phosphate <=> Pyridoxine phosphate. 3-Amino-2-oxopropyl phosphate + 1-Deoxy-D-xylulose 5-phosphate <=> Pyridoxine phosphate + Orthophosphate + 2 H2O (R05838, EC 2.6.99.2). Catalysed by pyridoxine 5-phosphate synthase: N0B40_01750.
Pyridoxine phosphate <=> Pyridoxal phosphate. Pyridoxine phosphate + Oxygen <=> Hydrogen peroxide + Pyridoxal phosphate (R00278, EC 1.4.3.5). Catalysed by pyridoxamine 5'-phosphate oxidase: pdxH (N0B40_00100).
D-Glyceraldehyde 3-phosphate <=> 3-Phospho-D-glycerate. D-Glyceraldehyde 3-phosphate + NADP+ + H2O <=> 3-Phospho-D-glycerate + NADPH + H+ (R01058, EC 1.2.1.9). Catalysed by glyceraldehyde-3-phosphate dehydrogenase (NADP+): N0B40_03690.
L-Lysine <=> Cadaverine. L-Lysine <=> Cadaverine + CO2 (R00462, EC 4.1.1.18). Catalysed by lysine decarboxylase: N0B40_06100.
IMP <=> Inosine. IMP + H2O <=> Inosine + Orthophosphate (R01126, EC 3.1.3.5). Catalysed by 5'-nucleotidase: N0B40_11575, N0B40_19395; 5'/3'-nucleotidase: surE.
AMP <=> Adenosine. AMP + H2O <=> Adenosine + Orthophosphate (R00183, EC 3.1.3.5). Catalysed by 5'-nucleotidase: N0B40_11575, N0B40_19395; 5'/3'-nucleotidase: surE.
Inosine <=> Hypoxanthine. Inosine + Orthophosphate <=> Hypoxanthine + alpha-D-Ribose 1-phosphate (R01863, EC 2.4.2.1). Catalysed by purine-nucleoside phosphorylase: N0B40_18815; purine-nucleoside phosphorylase: deoD.
Thiamin monophosphate <=> Thiamine. Thiamin monophosphate + H2O <=> Thiamine + Orthophosphate (R02135, EC 3.1.3.1, 3.1.3.100). Catalysed by alkaline phosphatase: N0B40_05875; ribosome biogenesis GTPase / thiamine phosphate phosphatase: rsgA (N0B40_07485).
Thiamine <=> Thiamin diphosphate. ATP + Thiamine <=> AMP + Thiamin diphosphate (R00619, EC 2.7.6.2). Catalysed by thiamine pyrophosphokinase: N0B40_00845.
2-trans,6-trans-Farnesal <=> Farnesoic acid. 2-trans,6-trans-Farnesal + NAD+ + H2O <=> Farnesoic acid + NADH + H+ (R08146, EC 1.2.1.3). Catalysed by aldehyde dehydrogenase (NAD+): N0B40_03300, N0B40_05000.
Carbamoyl phosphate <=> N-Carbamoyl-L-aspartate. Carbamoyl phosphate + L-Aspartate <=> Orthophosphate + N-Carbamoyl-L-aspartate (R01397, EC 2.1.3.2). Catalysed by aspartate carbamoyltransferase catalytic subunit: N0B40_08085.
N-Carbamoyl-L-aspartate <=> (S)-Dihydroorotate. (S)-Dihydroorotate + H2O <=> N-Carbamoyl-L-aspartate (R01993, EC 3.5.2.3). Catalysed by dihydroorotase: N0B40_12950.
(S)-Dihydroorotate <=> Orotate. (S)-Dihydroorotate + Quinone <=> Orotate + Hydroquinone (R01868, EC 1.3.5.2). Catalysed by dihydroorotate dehydrogenase: N0B40_14625.
Orotate + 5-Phospho-alpha-D-ribose 1-diphosphate <=> Orotidine 5'-phosphate. Orotidine 5'-phosphate + Diphosphate <=> Orotate + 5-Phospho-alpha-D-ribose 1-diphosphate (R01870, EC 2.4.2.10). Catalysed by uridine monophosphate synthetase: pyrF (N0B40_19455).
Orotidine 5'-phosphate <=> UMP. Orotidine 5'-phosphate <=> UMP + CO2 (R00965, EC 4.1.1.23). Catalysed by uridine monophosphate synthetase: pyrF.
L-Threonine <=> 2-Oxobutanoate. L-Threonine <=> 2-Oxobutanoate + Ammonia (R00996, EC 4.3.1.19). Catalysed by threonine dehydratase: ilvA (N0B40_09555).
(Gal)1 (GlcNAc)2 (S)1 <=> (Gal)1 (GlcNAc)1 (S)1. G13074 + H2O <=> G01391 + N-Acetyl-D-glucosamine (R07809, EC 3.2.1.52). Catalysed by hexosaminidase: N0B40_09110.
(Gal)1 (GlcNAc)2 (S)2 <=> (Gal)1 (GlcNAc)1 (S)1. G13073 + H2O <=> G01391 + N-Acetyl-D-glucosamine 6-sulfate (R07810, EC 3.2.1.52). Catalysed by hexosaminidase: N0B40_09110.
S-Adenosyl-L-homocysteine <=> S-Ribosyl-L-homocysteine. S-Adenosyl-L-homocysteine + H2O <=> S-Ribosyl-L-homocysteine + Adenine (R00194, EC 3.2.2.9). Catalysed by adenosylhomocysteine nucleosidase: N0B40_06135.
7,8-Dihydroneopterin 3'-triphosphate <=> 6-Pyruvoyltetrahydropterin. 7,8-Dihydroneopterin 3'-triphosphate <=> 6-Pyruvoyltetrahydropterin + Triphosphate (R04286, EC 4.2.3.12). Catalysed by 6-pyruvoyltetrahydropterin/6-carboxytetrahydropterin synthase: N0B40_19940.
(2R)-3-Sulfolactate <=> 3-Sulfopyruvate. (2R)-3-Sulfolactate + NAD+ <=> 3-Sulfopyruvate + NADH + H+ (R07136, EC 1.1.1.37). Catalysed by malate dehydrogenase: N0B40_01055.
N-Acetylornithine <=> L-Ornithine. N-Acetylornithine + H2O <=> Acetate + L-Ornithine (R00669, EC 3.5.1.16). Catalysed by acetylornithine deacetylase: N0B40_08100.
L-Arginine <=> L-Ornithine + Urea. L-Arginine + H2O <=> L-Ornithine + Urea (R00551, EC 3.5.3.1). Catalysed by arginase: N0B40_04830.
L-Ribulose 5-phosphate <=> D-Xylulose 5-phosphate (R05850, EC 5.1.3.4). Catalysed by L-ribulose-5-phosphate 4-epimerase: N0B40_04135.
D-Galacturonate <=> D-Tagaturonate (R01983, EC 5.3.1.12). Catalysed by glucuronate isomerase: uxaC.
L-Serine <=> Pyruvate. L-Serine <=> Pyruvate + Ammonia (R00220, EC 4.3.1.17, 4.3.1.19). Catalysed by L-serine dehydratase: N0B40_09670; threonine dehydratase: ilvA.
3-Aminopropanal <=> beta-Alanine. 3-Aminopropanal + NAD+ + H2O <=> beta-Alanine + NADH + H+ (R00904, EC 1.2.1.3). Catalysed by aldehyde dehydrogenase (NAD+): N0B40_03300, N0B40_05000.
8-Amino-7-(carboxyamino)nonanoate <=> Dethiobiotin. 8-Amino-7-(carboxyamino)nonanoate + ATP <=> Dethiobiotin + ADP + Orthophosphate (R12934, EC 6.3.3.3). Catalysed by dethiobiotin synthetase: bioD.
L-Glutamate + L-Cysteine <=> gamma-L-Glutamyl-L-cysteine. ATP + L-Glutamate + L-Cysteine <=> ADP + Orthophosphate + gamma-L-Glutamyl-L-cysteine (R00894, EC 6.3.2.2). Catalysed by glutamate---cysteine ligase / carboxylate-amine ligase: N0B40_04900.
L-Histidine <=> Hercynine. L-Histidine + 3 S-Adenosyl-L-methionine + H+ <=> Hercynine + 3 S-Adenosyl-L-homocysteine (R01169, EC 2.1.1.44). Catalysed by L-histidine Nalpha-methyltransferase: N0B40_02400.
UDP-2-acetamido-2-deoxy-alpha-D-ribo-hex-3-uluronate <=> UDP-2-acetamido-3-amino-2,3-dideoxy-alpha-D-glucuronate. UDP-2-acetamido-2-deoxy-alpha-D-ribo-hex-3-uluronate + L-Glutamate <=> UDP-2-acetamido-3-amino-2,3-dideoxy-alpha-D-glucuronate + 2-Oxoglutarate (R10141, EC 2.6.1.98). Catalysed by UDP-2-acetamido-2-deoxy-ribo-hexuluronate aminotransferase: N0B40_08300.
Decaprenol phosphate + UDP-N-acetyl-D-glucosamine <=> GlcNAc-pyrophosphoryldecaprenol. UDP-N-acetyl-D-glucosamine + Decaprenol phosphate <=> UMP + GlcNAc-pyrophosphoryldecaprenol (R12075, EC 2.7.8.35). Catalysed by UDP-GlcNAc:undecaprenyl-phosphate/decaprenyl-phosphate GlcNAc-1-phosphate transferase: N0B40_17620.
N4-Acetylaminobutanal <=> 4-Acetamidobutanoate. N4-Acetylaminobutanal + NAD+ + H2O <=> 4-Acetamidobutanoate + NADH + H+ (R05050, EC 1.2.1.3). Catalysed by aldehyde dehydrogenase (NAD+): N0B40_03300, N0B40_05000.
(S)-Malate <=> Pyruvate + CO2. (S)-Malate + NADP+ <=> Pyruvate + CO2 + NADPH + H+ (R00216, EC 1.1.1.40). Catalysed by malate dehydrogenase (oxaloacetate-decarboxylating)(NADP+): N0B40_12575.
1-Acyl-sn-glycerol 3-phosphate <=> Phosphatidate. Phosphatidate + CoA <=> 1-Acyl-sn-glycerol 3-phosphate + Acyl-CoA (R02241, EC 2.3.1.51). Catalysed by 1-acyl-sn-glycerol-3-phosphate acyltransferase: N0B40_12595.
2,5-Dioxopentanoate <=> 2-Oxoglutarate. 2,5-Dioxopentanoate + NADP+ + H2O <=> 2-Oxoglutarate + NADPH + H+ (R00264, EC 1.2.1.3). Catalysed by aldehyde dehydrogenase (NAD+): N0B40_03300, N0B40_05000.
alpha-Carotene <=> Zeinoxanthin. alpha-Carotene + 2 Reduced ferredoxin + H+ + Oxygen <=> Zeinoxanthin + 2 Oxidized ferredoxin + H2O (R07530, EC 1.14.15.24). Catalysed by beta-carotene 3-hydroxylase: N0B40_03050.
Canthaxanthin <=> Phoenicoxanthin. Canthaxanthin + 2 Reduced ferredoxin + H+ + Oxygen <=> Phoenicoxanthin + 2 Oxidized ferredoxin + H2O (R07568, EC 1.14.15.24). Catalysed by beta-carotene 3-hydroxylase: N0B40_03050.
Phoenicoxanthin <=> Astaxanthin. Phoenicoxanthin + 2 Reduced ferredoxin + H+ + Oxygen <=> Astaxanthin + 2 Oxidized ferredoxin + H2O (R07572, EC 1.14.15.24). Catalysed by beta-carotene 3-hydroxylase: N0B40_03050.
Prephenate <=> 3-(4-Hydroxyphenyl)pyruvate. Prephenate + NAD+ <=> 3-(4-Hydroxyphenyl)pyruvate + CO2 + NADH + H+ (R01728, EC 1.3.1.12). Catalysed by prephenate dehydrogenase: N0B40_09665.
Succinate semialdehyde <=> Succinate. Succinate semialdehyde + NAD+ + H2O <=> Succinate + NADH + H+ (R00713, EC 1.2.1.16). Catalysed by succinate-semialdehyde dehydrogenase / glutarate-semialdehyde dehydrogenase: N0B40_18430.
Succinate semialdehyde <=> Succinate. Succinate semialdehyde + NADP+ + H2O <=> Succinate + NADPH + H+ (R00714, EC 1.2.1.16, 1.2.1.79). Catalysed by succinate-semialdehyde dehydrogenase / glutarate-semialdehyde dehydrogenase: N0B40_18430.
alpha-D-Glucose 6-phosphate <=> D-Glucose 1-phosphate. D-Glucose 1-phosphate <=> alpha-D-Glucose 6-phosphate (R00959, EC 5.4.2.2). Catalysed by phosphoglucomutase: N0B40_05440.
L-Ornithine <=> D-Ornithine (R00672, EC 5.1.1.10). Catalysed by amino-acid racemase: N0B40_10240.
L-Arogenate <=> L-Phenylalanine. L-Arogenate <=> L-Phenylalanine + H2O + CO2 (R00691, EC 4.2.1.51). Catalysed by prephenate dehydratase: pheA.
L-Glutamate 5-semialdehyde <=> L-Glutamate. L-Glutamate 5-semialdehyde + NADP+ + H2O <=> L-Glutamate + NADPH + H+ (R13148, EC 1.2.1.88). Catalysed by 1-pyrroline-5-carboxylate dehydrogenase: pruA (N0B40_02155).
Hexadecanoic acid <=> Palmitoyl-CoA. ATP + Hexadecanoic acid + CoA <=> AMP + Palmitoyl-CoA + Diphosphate (R01280, EC 6.2.1.3). Catalysed by long-chain-fatty-acid---CoA ligase: N0B40_01790, N0B40_02805, N0B40_09335.
Ubiquinone + NADH + H+ => Ubiquinol + NAD+. Ubiquinone + NADH + H+ + 4 H+ <=> Ubiquinol + NAD+ + 4 H+ (R11945, EC 7.1.1.2). Catalysed by NADH-quinone oxidoreductase subunit A: N0B40_12110; NADH-quinone oxidoreductase subunit B: N0B40_12115; NADH-quinone oxidoreductase subunit C: N0B40_12120; NADH-quinone oxidoreductase subunit D: nuoD (N0B40_12125); NADH-quinone oxidoreductase subunit E: N0B40_12130; NADH-quinone oxidoreductase subunit F: nuoF (N0B40_12135); NADH-quinone oxidoreductase subunit G: N0B40_12145; NADH-quinone oxidoreductase subunit H: nuoH (N0B40_12150); NADH-quinone oxidoreductase subunit I: N0B40_12155; NADH-quinone oxidoreductase subunit J: N0B40_12160; NADH-quinone oxidoreductase subunit K: nuoK (N0B40_12165); NADH-quinone oxidoreductase subunit L: nuoL (N0B40_12170); NADH-quinone oxidoreductase subunit M: N0B40_12175.
D-Ribose 5-phosphate <=> 5-Phospho-alpha-D-ribose 1-diphosphate. ATP + D-Ribose 5-phosphate <=> AMP + 5-Phospho-alpha-D-ribose 1-diphosphate (R01049, EC 2.7.6.1). Catalysed by ribose-phosphate pyrophosphokinase: N0B40_14875.

This pathway is Metabolic pathways - Chryseobacterium oranimense.
KEGG pathway cora01100
